Organism: Homo sapiens
Category: Metabolic

## Reactions
1. NADH + Dihydroxyacetone phosphate + Hydrogen Ion => NAD + Glycerol 3-phosphate; catalysed by Glycerol-3-phosphate dehydrogenase [NAD(+)], cytoplasmic (GPD1)
2. Eicosatetraenoyl-CoA + Glycerol 3-phosphate => Coenzyme A + LPA(20:4(8Z,11Z,14Z,17Z)/0:0); catalysed by Glycerol-3-phosphate acyltransferase 1, mitochondrial (GPAM)
3. Eicosanoyl-CoA + LPA(20:4(8Z,11Z,14Z,17Z)/0:0) => Coenzyme A + PA(20:4(8Z,11Z,14Z,17Z)/20:0); catalysed by 1-acyl-sn-glycerol-3-phosphate acyltransferase alpha (AGPAT1)
4. Water + PA(20:4(8Z,11Z,14Z,17Z)/20:0) => DG(20:4(8Z,11Z,14Z,17Z)/20:0/0:0) + Phosphate; catalysed by Phosphatidate phosphatase LPIN1 (LPIN1)
5. Docosahexaenoyl-CoA + DG(20:4(8Z,11Z,14Z,17Z)/20:0/0:0) => Coenzyme A + TG(20:4(8Z,11Z,14Z,17Z)/20:0/22:6(4Z,7Z,10Z,13Z,16Z,19Z)); catalysed by Diacylglycerol O-acyltransferase 1 (DGAT1)

## Linked pathways
Glycolysis via Dihydroxyacetone phosphate

## Proteins
Glycerol-3-phosphate acyltransferase 1, mitochondrial (GPAM, Q9HCL2); Glycerol-3-phosphate dehydrogenase [NAD(+)], cytoplasmic (GPD1, P21695); 1-acyl-sn-glycerol-3-phosphate acyltransferase alpha (AGPAT1, Q99943); Diacylglycerol O-acyltransferase 1 (DGAT1, O75907); Phosphatidate phosphatase LPIN1 (LPIN1, Q14693)

## Metabolites
Coenzyme A; DG(20:4(8Z,11Z,14Z,17Z)/20:0/0:0); Dihydroxyacetone phosphate; Docosahexaenoyl-CoA; Eicosanoyl-CoA; Eicosatetraenoyl-CoA; Glycerol 3-phosphate; Hydrogen Ion; LPA(20:4(8Z,11Z,14Z,17Z)/0:0); NAD; NADH; PA(20:4(8Z,11Z,14Z,17Z)/20:0); Phosphate; TG(20:4(8Z,11Z,14Z,17Z)/20:0/22:6(4Z,7Z,10Z,13Z,16Z,19Z)); Water

## Description
A triglyceride (TG, triacylglycerol, TAG, or triacylglyceride) is an ester derived from glycerol and three fatty acids. Triglycerides are the main constituents of body fat in humans and other animals, as well as vegetable fat. They are also present in the blood to enable the bidirectional transference of adipose fat and blood glucose from the liver, and are a major component of human skin oils. (Wikipedia) De novo biosynthesis of triglycerides is also known as the phosphatidic acid pathway, and it is mainly associated with the liver and adipose tissue. All membrane-localized enzymes are coloured dark green in the image. First, dihydroxyacetone phosphate (or glycerone phosphate) from glycolysis is used by the cytosolic enzyme glycerol-3-phosphate dehydrogenase [NAD(+)] to synthesize sn-glycerol 3-phosphate. Second, the mitochondrial outer membrane enzyme glycerol-3-phosphate acyltransferase esterifies an acyl-group to the sn-1 position of sn-glycerol 3-phosphate to form 1-acyl-sn-glycerol 3-phosphate (lysophosphatidic acid or LPA). The next three steps are localized to the endoplasmic reticulum membrane. The enzyme 1-acyl-sn-glycerol-3-phosphate acyltransferase converts LPA into phosphatidic acid (1,2-diacyl-sn-glycerol 3-phosphate) by esterifying an acyl-group to the sn-2 position of the glycerol backbone. Next, magnesium-dependent phosphatidate phosphatase catalyzes the conversion of phosphatidic acid into diacylglycerol. Last, the enzyme diacylglycerol O-acyltransferase synthesizes triacylglycerol from diacylglycerol and a fatty acyl-CoA.

## References
PMID 18238778, PMID 21873652, PMID 16214399, PMID 8944226, PMID 24549054, PMID 7772607, PMID 14702039, PMID 17974005

Pathway: De Novo Triacylglycerol Biosynthesis TG(20:4(8Z,11Z,14Z,17Z)/20:0/22:6(4Z,7Z,10Z,13Z,16Z,19Z)) (SMP0025922, PW026797)